KBase model GCF_000494755.1: Nicotinate and nicotinamide metabolism
Organism: Actinoplanes friuliensis DSM 7358
16 reactions and 15 genes.
The model file names no subsystems; reactions are grouped by the subsystem or pathway that their identifiers have in BiGG, VMH, KEGG or MetaCyc, so a group may be only a fragment of its pathway.

reaction | equation | compartment | EC | gene rule | PMID
NADPH:NAD+ oxidoreductase (B-specific) | NAD + NADPH <=> NADH + NADP | cytosol | 1.6.1.1, 1.6.1.2, 1.6.1.3 | AFR_RS01210 | -
ATP:NAD+ 2'-phosphotransferase | ATP + NAD <=> NADP + ADP + H+ | cytosol | 2.7.1.23 | AFR_RS30070 and AFR_RS33385 and AFR_RS02970 | -
L-aspartate:oxygen oxidoreductase | O2 + L-Aspartate => H2O2 + H+ + Iminoaspartate | cytosol | 1.4.3.16 | AFR_RS41590 | -
glycerone phosphate:iminosuccinate alkyltransferase (cyclizing) | Glycerone-phosphate + Iminoaspartate => 2 H2O + Phosphate + Quinolinate | cytosol | 2.5.1.72 | AFR_RS09470 | -
Nicotinate-nucleotide:pyrophosphate phosphoribosyltransferase (carboxylating) | H+ + PRPP + Quinolinate => CO2 + PPi + Nicotinate ribonucleotide | cytosol | 2.4.2.19 | AFR_RS41585 | -
Nicotinate D-ribonucleotide phosphohydrolase | H2O + Nicotinate ribonucleotide => Phosphate + Nicotinate D-ribonucleoside | cytosol | 3.1.3.5 | AFR_RS42340 and AFR_RS05120 | -
Nicotinate D-ribonucleoside:orthophosphate ribosyltransferase | Phosphate + Nicotinate D-ribonucleoside <=> H+ + Niacin + Ribose 1-phosphate | cytosol | 2.4.2.1 | AFR_RS42100 | -
Nicotinate D-ribonucleotide:diphosphate phosphoribosyltransferase | PPi + Nicotinate ribonucleotide <=> PRPP + Niacin | cytosol | 2.4.2.11 | AFR_RS06390 | -
N-Ribosylnicotinamide:orthophosphate ribosyltransferase | Phosphate + N-Ribosylnicotinamide <=> H+ + Nicotinamide + Ribose 1-phosphate | cytosol | 2.4.2.1 | AFR_RS42100 | -
Nicotinamide amidohydrolase | H2O + Nicotinamide => NH3 + Niacin | cytosol | 3.5.1.19, 3.5.1.4 | AFR_RS06385 | -
ATP:nicotinamide-nucleotide adenylyltransferase | ATP + Nicotinate ribonucleotide <=> PPi + Deamido-NAD | cytosol | 2.7.7.1, 2.7.7.18 | AFR_RS07825 | -
Deamido-NAD+:L-glutamine amido-ligase (AMP-forming) | H2O + ATP + L-Glutamine + Deamido-NAD => NAD + PPi + AMP + L-Glutamate + 2 H+ | cytosol | 6.3.5.1 | AFR_RS09145 | -
deamido-NAD+:ammonia ligase (AMP-forming) | ATP + NH3 + Deamido-NAD => NAD + PPi + AMP + 2 H+ | cytosol | 6.3.1.5, 6.3.5.1 | AFR_RS09145 | -
Nicotinamide ribonucleotide phosphohydrolase | H2O + Nicotinamide ribonucleotide => Phosphate + N-Ribosylnicotinamide | cytosol | 3.1.3.5 | AFR_RS05120 and AFR_RS42340 | -
ATP:N-ribosylnicotinamide 5'-phosphotransferase | ATP + N-Ribosylnicotinamide <=> ADP + H+ + Nicotinamide ribonucleotide | cytosol | 2.7.1.22 | AFR_RS02375 | -
ATP:nicotinamide-nucleotide adenylyltransferase | ATP + Nicotinamide ribonucleotide <=> NAD + PPi | cytosol | 2.7.7.1, 2.7.7.18 | AFR_RS02375 | -

Genes: AFR_RS09470, AFR_RS42340, AFR_RS05120, AFR_RS09145, AFR_RS41585, AFR_RS06385, AFR_RS07825, AFR_RS42100, AFR_RS02375, AFR_RS01210, AFR_RS06390, AFR_RS30070, AFR_RS33385, AFR_RS02970, AFR_RS41590